output_orthofinder_from_IAI1 (PaulineGHG/aucomana): UDP-N-acetyl-D-galactosamine biosynthesis II
Organism: an organism or community that the file does not name
4 reactions and 4 genes.

reaction | equation | compartment | EC | gene rule | PMID
GLUCOKIN-RXN: glucokinase | D-glucopyranose + ATP → D-glucopyranose 6-phosphate + ADP + H+ | cytosol | - | EcHS_A2525 | -
PGLUCISOM-RXN: glucosephosphate isomerase | D-glucopyranose 6-phosphate ⇌ β-D-fructofuranose 6-phosphate | cytosol | - | EcHS_A4264 | -
GLUCOSAMINE-6-P-DEAMIN-RXN: glucosamine-6-phosphate deaminase | α-D-glucosamine 6-phosphate + H2O ⇌ β-D-fructofuranose 6-phosphate + ammonium | cytosol | - | EcHS_A0722 | -
NAG1P-URIDYLTRANS-RXN: fused N-acetyl glucosamine-1-phosphate uridyltransferase; glucosamine-1-phosphate acetyl transferase | UTP + H+ + N-acetyl-α-D-glucosamine 1-phosphate → UDP-N-acetyl-α-D-glucosamine + diphosphate | cytosol | - | EcHS_A3945 | -